One subsystem of blankName (QuantitativeBiology/ai-hackathon-humangem), a genome-scale metabolic model of Homo sapiens: 4 reactions and 3 genes.

reaction | equation | compartment | EC | gene rule | PMID
MAR06397 | H+ + lipoic acid + NADH ⇌ dihydrolipoate + NAD+ | cytosol | 1.8.1.4 | DLD | -
octanoyl-[acp]:protein N6-octanoyltransferase | apoA1 + octanoyl-[ACP] → [ACP] + [protein]-N6-(octanoyl)lysine | cytosol | 2.3.1.181 | LIPT2 | -
[protein]-N6-(octanoyl)-L-lysine:an [Fe-S] cluster scaffold protein carrying a [4Fe-4S]2+ cluster sulfurtransferase | [protein]-N6-(octanoyl)lysine + 5 H+ + 7 NADPH + 2 PAPS + 2 SAM → [protein]-N6-(lipoyl)lysine + 2 5-deoxyadenosine + 6 H2O + 2 methionine + 7 NADP+ + 2 PAP | cytosol | 2.8.1.8 | LIAS | -
protein N6-(dihydrolipoyl)lysine:NAD+ oxidoreductase | [protein]-N6-(lipoyl)lysine + H+ + NADH ⇌ [protein]-N6-(dihydrolipoyl)lysine + NAD+ | cytosol | 1.8.1.4 | DLD | -

Subsystem: Lipoic acid metabolism